One subsystem of iJL197 (jclachance/iJL208), a genome-scale metabolic model of an organism or community that the file does not name: 16 reactions and 14 genes.

- ATP + Dihydropteroate + L-Glutamate → ADP + 7,8-Dihydrofolate + H+ + Phosphate in the cytosol. dihydrofolate synthase (EC 6.3.2.12, 6.3.2.17), encoded by Mfl060. Closed in the default model.
- 7,8-Dihydrofolate + H+ + NADPH ⇌ NADP+ + 5,6,7,8-Tetrahydrofolate in the cytosol. dihydrofolate reductase (EC 1.5.1.3), encoded by Mfl383.
- ATP + Lipoate → lipoyl-AMP + Diphosphate in the cytosol. Lipoate-ATP adenylate transferase (EC 2.7.7.63, 6.3.1.20), encoded by lplA and lplA.
- lipoyl-AMP → AMP + lipoate (protein bound) in the cytosol. Lipoyl-adenylate protein ligase, encoded by lplA.
- ATP + H2O + L-Methionine → S-Adenosyl-L-methionine + Phosphate + Diphosphate in the cytosol. methionine adenosyltransferase (EC 2.5.1.6), encoded by Mfl240.
- ATP + NAD+ → ADP + H+ + NADP+ in the cytosol. NAD kinase (EC 2.7.1.23), encoded by ppnK.
- H2O + Nicotinamide → Nicotinate + Ammonium in the cytosol. nicotinamidase (EC 3.5.1.19), encoded by Mfl340.
- H+ + Nicotinate + 5-Phospho-alpha-D-ribose 1-diphosphate → Nicotinate D-ribonucleotide + Diphosphate in the cytosol. Nicotinate phosphoribosyltransferase (EC 2.4.2.11), encoded by pncB.
- ATP + H+ + Nicotinate D-ribonucleotide ⇌ Deamino-NAD+ + Diphosphate in the cytosol. nicotinate-nucleotide adenylyltransferase (EC 2.7.7.1, 2.7.7.18), encoded by nadD.
- ATP + Deamino-NAD+ + Ammonium → AMP + H+ + NAD+ + Diphosphate in the cytosol. NAD synthase (nh3) (EC 6.3.1.5, 6.3.5.1), encoded by outB.
- H2O + Guanosine 3',5'-bis(diphosphate) → GDP + Diphosphate in the cytosol. guanosine-3',5'-bis(diphosphate) 3'-diphosphatase (EC 3.1.7.2), encoded by Mfl278. Closed in the default model.
- ATP + H+ + Pantetheine 4'-phosphate ⇌ Dephospho-CoA + Diphosphate in the cytosol. Pantetheine-phosphate adenylyltransferase (EC 2.7.7.3), no gene assigned.
- ATP + Dephospho-CoA → ADP + CoA + H+ in the cytosol. dephospho-CoA kinase (EC 2.7.1.24), encoded by Mfl281.
- ATP + Riboflavin → ADP + FMN + H+ in the cytosol. riboflavin kinase (EC 2.7.1.26), encoded by Mfl283 and yaaC.
- ATP + FMN + H+ → FAD + Diphosphate in the cytosol. FMN adenylyltransferase (EC 2.7.7.2), encoded by Mfl283 and yaaC.
- ATP + Thiamin → AMP + H+ + Thiamine diphosphate in the cytosol. thiamine diphosphokinase (EC 2.7.6.2), encoded by Mfl224.

Subsystem: Cofactor and Prosthetic Group Biosynthesis